Biosynthesis of secondary metabolites in an organism or community that the file does not name (part 1 of 3)
Subsystem of workspaceSIIIKEstillAddingMetsAndMBs12thSep (franciscozorrilla/Chalmers-iGEM2018), a genome-scale metabolic model of an organism or community that the file does not name. It holds 503 reactions and 325 genes.

reaction | equation | compartment | EC | gene rule | PMID
2-hexaprenyl-6-methoxyphenol monooxygenase | 2-hexaprenyl-6-methoxyphenol + oxygen → 2-hexaprenyl-6-methoxy-1,4-benzoquinone + H2O | system | 1.14.13.-, 2.1.1.114, 2.1.1.201, 2.1.1.64, 2.7.-.- | KQC44776.1 and KQC43980.1 and KQC43651.1 and KQC42305.1 and KQC41668.1 and KQC41227.1 and KQC41031.1 | -
2-hexaprenyl-6-methoxy-1,4-benzoquinone methyltransferase | 2-hexaprenyl-6-methoxy-1,4-benzoquinone + S-adenosyl-L-methionine → 2-hexaprenyl-6-methoxy-3-methyl-1,4-benzoquinone + H+ + S-adenosyl-L-homocysteine | system | 1.14.13.-, 2.1.1.114, 2.1.1.201, 2.1.1.64, 2.7.-.- | KQC44776.1 and KQC43980.1 and KQC43651.1 and KQC42305.1 and KQC41668.1 and KQC41227.1 and KQC41031.1 | -
quinone oxidoreductase | 2-hexaprenyl-6-methoxy-3-methyl-1,4-benzoquinone + H+ + NADH + oxygen → 2-hexaprenyl-5-hydroxy-6-methoxy-3-methyl-1,4-benzoquinone + H2O + NAD | system | 1.14.13.-, 2.1.1.114, 2.1.1.201, 2.1.1.64, 2.7.-.- | KQC44776.1 and KQC43980.1 and KQC43651.1 and KQC42305.1 and KQC41668.1 and KQC41227.1 and KQC41031.1 | -
hexaprenyldihydroxybenzoate methyltransferase | 2-hexaprenyl-5-hydroxy-6-methoxy-3-methyl-1,4-benzoquinone + H+ + S-adenosyl-L-methionine → S-adenosyl-L-homocysteine + ubiquinol-6 | system | 1.14.13.-, 2.1.1.114, 2.1.1.201, 2.1.1.64, 2.7.-.- | KQC44776.1 and KQC43980.1 and KQC43651.1 and KQC42305.1 and KQC41668.1 and KQC41227.1 and KQC41031.1 | -
3-isopropylmalate dehydratase | (2R,3S)-3-isopropylmalate ⇌ 2-isopropylmaleic acid + H2O | system | 4.2.1.33 | KQC43886.1 | -
2-isopropylmalate hydratase | 2-isopropylmaleic acid + H2O ⇌ 2-isopropylmalate | system | 4.2.1.33 | KQC43886.1 | -
3-isopropylmalate dehydrogenase | (2R,3S)-3-isopropylmalate + NAD → (2S)-2-isopropyl-3-oxosuccinate + H+ + NADH | system | 1.1.1.85 | KQC45281.1 or KQC45797.1 | -
2-oxo-4-methyl-3-carboxypentanoate decarboxylation | (2S)-2-isopropyl-3-oxosuccinate + H+ → 4-methyl-2-oxopentanoate + carbon dioxide | system | 2.6.1.42 | KQC42840.1 or KQC43370.1 | -
4-methyl-2-oxopentanoate decarboxylase | 4-methyl-2-oxopentanoate + H+ → 3-methylbutanal + carbon dioxide | system | 4.1.1.- | KQC42168.1 or KQC42254.1 or KQC43802.1 or KQC45031.1 | -
aldehyde dehydrogenase (isoamyl alcohol, NAD) | 3-methylbutanal + H+ + NADH → isoamylol + NAD | system | 1.1.1.-, 1.1.1.1, 1.1.1.284 | KQC41216.1 or KQC41839.1 or KQC42048.1 or KQC44098.1 or KQC45115.1 or KQC45551.1 | -
aldehyde dehydrogenase (isoamyl alcohol, NADP) | 3-methylbutanal + H+ + NADPH → isoamylol + NADP(+) | system | 1.1.1.2 | KQC42065.1 or KQC45188.1 | -
aldehyde dehydrogenase (acetaldehyde, NADP) | acetaldehyde + H2O + NADP(+) → acetate + 2 H+ + NADPH | system | 1.2.1.4, 1.2.1.5 | KQC40567.1 or KQC40810.1 or KQC41919.1 or KQC41920.1 or KQC44387.1 | -
acetyl-CoA synthetase | acetate + ATP + coenzyme A → acetyl-CoA + AMP + diphosphate | system | 6.2.1.1 | KQC42271.1 or KQC45706.1 | -
2-isopropylmalate synthase | 3-methyl-2-oxobutanoate + acetyl-CoA + H2O → 2-isopropylmalate + coenzyme A + H+ | system | 2.3.3.13 | KQC41047.1 or KQC41447.1 | -
acetyl-CoA C-acetyltransferase | 2 acetyl-CoA → acetoacetyl-CoA + coenzyme A | system | 2.3.1.9 | KQC40596.1 | -
hydroxymethylglutaryl CoA synthase | acetoacetyl-CoA + acetyl-CoA + H2O → 3-hydroxy-3-methylglutaryl-CoA + coenzyme A + H+ | system | 2.3.3.10 | KQC41654.1 | -
hydroxymethylglutaryl CoA reductase | 3-hydroxy-3-methylglutaryl-CoA + 2 H+ + 2 NADPH → (R)-mevalonate + coenzyme A + 2 NADP(+) | system | 1.1.1.34 | KQC41699.1 or KQC42517.1 | -
mevalonate kinase (atp) | (R)-mevalonate + ATP → (R)-5-phosphomevalonic acid + ADP + H+ | system | 2.7.1.36 | KQC41958.1 | -
phosphomevalonate kinase | (R)-5-phosphomevalonic acid + ATP → (R)-5-diphosphomevalonic acid + ADP | system | 2.7.4.2 | KQC41970.1 | -
mevalonate pyrophoshate decarboxylase | (R)-5-diphosphomevalonic acid + ATP → ADP + carbon dioxide + isopentenyl diphosphate + phosphate | system | 4.1.1.33 | KQC41311.1 | -
cis-prenyltransferase step 01 | farnesyl diphosphate + isopentenyl diphosphate → geranylgeranyl diphosphate + diphosphate | system | 2.5.1.-, 2.5.1.1, 2.5.1.10, 2.5.1.29, 2.5.1.87 | KQC40560.1 or KQC41856.1 or KQC45421.1 | -
cis-prenyltransferase step 02 | geranylgeranyl diphosphate + isopentenyl diphosphate → diphosphate + pentaprenyl diphosphate | system | 2.5.1.87 | KQC41856.1 or KQC45421.1 | -
cis-prenyltransferase step 03 | isopentenyl diphosphate + pentaprenyl diphosphate → diphosphate + hexaprenyl diphosphate | system | 2.5.1.-, 2.5.1.87 | KQC41856.1 or KQC45421.1 or KQC45422.1 | -
cis-prenyltransferase step 04 | hexaprenyl diphosphate + isopentenyl diphosphate → diphosphate + heptaprenyl diphosphate | system | 2.5.1.87 | KQC41856.1 or KQC45421.1 | -
cis-prenyltransferase step 05 | heptaprenyl diphosphate + isopentenyl diphosphate → diphosphate + octaprenyl diphosphate | system | 2.5.1.87 | KQC41856.1 or KQC45421.1 | -
cis-prenyltransferase step 06 | isopentenyl diphosphate + octaprenyl diphosphate → diphosphate + nonaprenyl diphosphate | system | 2.5.1.87 | KQC41856.1 or KQC45421.1 | -
cis-prenyltransferase step 07 | isopentenyl diphosphate + nonaprenyl diphosphate → decaprenyl diphosphate + diphosphate | system | 2.5.1.87 | KQC41856.1 or KQC45421.1 | -
cis-prenyltransferase step 08 | decaprenyl diphosphate + isopentenyl diphosphate → diphosphate + undecaprenyl diphosphate | system | 2.5.1.87 | KQC41856.1 or KQC45421.1 | -
cis-prenyltransferase step 09 | isopentenyl diphosphate + undecaprenyl diphosphate → diphosphate + dodecaprenyl diphosphate | system | 2.5.1.87 | KQC41856.1 or KQC45421.1 | -
cis-prenyltransferase step 10 | dodecaprenyl diphosphate + isopentenyl diphosphate → diphosphate + tridecaprenyl diphosphate | system | 2.5.1.87 | KQC41856.1 or KQC45421.1 | -
cis-prenyltransferase step 11 | isopentenyl diphosphate + tridecaprenyl diphosphate → diphosphate + tetradecaprenyl diphosphate | system | 2.5.1.87 | KQC41856.1 or KQC45421.1 | -
cis-prenyltransferase step 12 | isopentenyl diphosphate + tetradecaprenyl diphosphate → diphosphate + pentadecaprenyl diphosphate | system | 2.5.1.87 | KQC41856.1 or KQC45421.1 | -
cis-prenyltransferase step 13 | isopentenyl diphosphate + pentadecaprenyl diphosphate → diphosphate + hexadecaprenyl diphosphate | system | 2.5.1.87 | KQC41856.1 or KQC45421.1 | -
cis-prenyltransferase step 14 | hexadecaprenyl diphosphate + isopentenyl diphosphate ⇌ diphosphate + heptadecaprenyl diphosphate | system | 2.5.1.87 | KQC41856.1 or KQC45421.1 | -
cis-prenyltransferase step 15 | heptadecaprenyl diphosphate + isopentenyl diphosphate ⇌ diphosphate + octadecaprenyl diphosphate | system | 2.5.1.87 | KQC41856.1 or KQC45421.1 | -
cis-prenyltransferase step 16 | isopentenyl diphosphate + octadecaprenyl diphosphate → diphosphate + nonadecaprenyl diphosphate | system | 2.5.1.87 | KQC41856.1 or KQC45421.1 | -
cis-prenyltransferase step 17 | isopentenyl diphosphate + nonadecaprenyl diphosphate → diphosphate + icosaprenyl diphosphate | system | 2.5.1.87 | KQC41856.1 or KQC45421.1 | -
cis-prenyltransferase step 18 | icosaprenyl diphosphate + isopentenyl diphosphate → diphosphate + henicosaprenyl diphosphate | system | 2.5.1.87 | KQC41856.1 or KQC45421.1 | -
cis-prenyltransferase step 19 | henicosaprenyl diphosphate + isopentenyl diphosphate → diphosphate + docosaprenyl diphosphate | system | 2.5.1.87 | KQC41856.1 or KQC45421.1 | -
hydroxybenzoate octaprenyltransferase | 4-hydroxybenzoate + hexaprenyl diphosphate → 3-hexaprenyl-4-hydroxybenzoic acid + diphosphate | system | 2.5.1.39 | KQC41312.1 | -
dimethylallyltranstransferase | isopentenyl diphosphate + prenyl diphosphate(3-) → diphosphate + geranyl diphosphate | system | 2.5.1.1, 2.5.1.10 | KQC43123.1 | -
geranyltranstransferase | geranyl diphosphate + isopentenyl diphosphate → farnesyl diphosphate + diphosphate | system | 2.5.1.1, 2.5.1.10 | KQC43123.1 | -
Heme O synthase | farnesyl diphosphate + ferroheme b + H2O → diphosphate + heme o | system | 2.5.1.- | KQC40463.1 | -
squalene synthase | 2 farnesyl diphosphate + H+ + NADPH → 2 diphosphate + NADP(+) + squalene | system | 2.5.1.21 | KQC43388.1 | -
aldehyde dehydrogenase (indole-3-acetaldehyde, NADP) | H2O + indol-3-ylacetaldehyde + NADP(+) → 2 H+ + indole-3-acetate + NADPH | system | 1.2.1.4, 1.2.1.5 | KQC40567.1 or KQC40810.1 or KQC41919.1 or KQC41920.1 or KQC44387.1 | -
glucose 6-phosphate dehydrogenase | D-glucose 6-phosphate + NADP(+) → 6-O-phosphono-D-glucono-1,5-lactone + H+ + NADPH | system | 1.1.1.49 | KQC41560.1 | -
6-phosphogluconolactonase | 6-O-phosphono-D-glucono-1,5-lactone + H2O → 6-phospho-D-gluconate + H+ | system | 3.1.1.31 | KQC41320.1 or KQC43414.1 or KQC43658.1 or KQC45213.1 | -
phosphogluconate dehydrogenase | 6-phospho-D-gluconate + NADP(+) → carbon dioxide + D-ribulose 5-phosphate + NADPH | system | 1.1.1.44 | KQC43395.1 or KQC43650.1 | -
3,4-dihydroxy-2-butanone-4-phosphate synthase | D-ribulose 5-phosphate → 2-hydroxy-3-oxobutyl phosphate + formate + H+ | system | 4.1.99.12 | KQC44522.1 | -
riboflavin synthase | 2-hydroxy-3-oxobutyl phosphate + 5-amino-6-(D-ribitylamino)uracil → 6,7-dimethyl-8-(1-D-ribityl)lumazine + 2 H2O + phosphate | system | 2.5.1.78 | KQC41268.1 | -
riboflavin synthase | 2 6,7-dimethyl-8-(1-D-ribityl)lumazine → 5-amino-6-(D-ribitylamino)uracil + riboflavin | system | 2.5.1.9 | KQC45653.1 | -
riboflavin kinase | ATP + riboflavin → ADP + FMN + H+ | system | 2.7.1.26 | KQC44748.1 | -
FMN adenylyltransferase | ATP + FMN + H+ → diphosphate + FAD | system | 2.7.7.2 | KQC45002.1 or KQC45824.1 | -
ribose-5-phosphate isomerase | D-ribulose 5-phosphate ⇌ ribose-5-phosphate | system | 5.3.1.6 | KQC41057.1 | -
phosphopentomutase | alpha-D-ribose 1-phosphate(2-) ⇌ ribose-5-phosphate | system | 5.4.2.2, 5.4.2.7 | KQC41859.1 or KQC42024.1 or KQC42744.1 | -
phosphoribosylpyrophosphate synthetase | ATP + ribose-5-phosphate → AMP + H+ + PRPP | system | 2.7.6.1 | (KQC45358.1 and KQC41193.1) or KQC41193.1 or KQC42789.1 or KQC43583.1 or KQC44414.1 or KQC45358.1 | -
anthranilate phosphoribosyltransferase | anthranilate + PRPP → diphosphate + N-(5-phospho-beta-D-ribosyl)anthranilate | system | 2.4.2.18 | KQC44644.1 | -
phosphoribosylanthranilate isomerase | N-(5-phospho-beta-D-ribosyl)anthranilate → 1-(2-carboxyphenylamino)-1-deoxy-D-ribulose 5-phosphate | system | 5.3.1.24 | KQC44959.1 | -
indole-3-glycerol-phosphate synthase | 1-(2-carboxyphenylamino)-1-deoxy-D-ribulose 5-phosphate + H+ → 1-C-(indol-3-yl)glycerol 3-phosphate + carbon dioxide + H2O | system | 4.1.1.48, 4.1.3.27 | KQC42815.1 | -
tryptophan synthase (indoleglycerol phosphate) | 1-C-(indol-3-yl)glycerol 3-phosphate + L-serine → glyceraldehyde 3-phosphate + H2O + L-tryptophan | system | 4.2.1.20 | KQC43903.1 | -
fructose-bisphosphate aldolase | D-fructose 1,6-bisphosphate ⇌ dihydroxyacetone phosphate + glyceraldehyde 3-phosphate | system | 4.1.2.13 | KQC42685.1 | -
D-fructose 1-phosphate D-glyceraldehyde-3-phosphate-lyase | D-fructose 1-phosphate ⇌ D-glyceraldehyde + dihydroxyacetone phosphate | system | 4.1.2.13 | KQC42685.1 | -
glycerol-3-phosphate dehydrogenase (NAD) | dihydroxyacetone phosphate + H+ + NADH → glycerol 3-phosphate + NAD | system | 1.1.1.8 | KQC41191.1 or KQC44985.1 | -
glycerol-3-phosphate dehydrogenase (fad) | FAD + glycerol 3-phosphate → dihydroxyacetone phosphate + FADH2 | system | 1.1.5.3 | KQC43350.1 | -
sedoheptulose 1,7-bisphosphate D-glyceraldehyde-3-phosphate-lyase | sedoheptulose 1,7-bisphosphate ⇌ D-erythrose 4-phosphate + dihydroxyacetone phosphate | system | 4.1.2.13 | KQC42685.1 | -
2-deoxy-D-arabino-heptulosonate 7-phosphate synthetase | D-erythrose 4-phosphate + H2O + phosphoenolpyruvate → 7-phospho-2-dehydro-3-deoxy-D-arabino-heptonic acid + phosphate | system | 2.5.1.54 | KQC44935.1 or KQC45645.1 | -
3-dehydroquinate synthase | 7-phospho-2-dehydro-3-deoxy-D-arabino-heptonic acid → 3-dehydroquinate + phosphate | system | 1.1.1.25, 2.5.1.19, 2.7.1.71, 4.2.1.10, 4.2.3.4 | KQC44845.1 | -
3-dehydroquinate dehydratase | 3-dehydroquinate → 3-dehydroshikimate + H2O | system | 1.1.1.25, 2.5.1.19, 2.7.1.71, 4.2.1.10, 4.2.3.4 | KQC44845.1 | -
shikimate dehydrogenase | 3-dehydroshikimate + H+ + NADPH → NADP(+) + shikimate | system | 1.1.1.25, 2.5.1.19, 2.7.1.71, 4.2.1.10, 4.2.3.4 | KQC44845.1 | -
isocitrate dehydrogenase (NADP) | isocitrate + NADP(+) ⇌ 2-oxoglutarate + carbon dioxide + NADPH | system | 1.1.1.42 | KQC41362.1 or KQC42281.1 or KQC45020.1 | -
2-aminoadipate transaminase | 2-oxoadipic acid + L-glutamate ⇌ 2-oxoglutarate + L-2-aminoadipate | system | 2.6.1.39, 2.6.1.57, 2.6.1.7 | KQC43024.1 or KQC44052.1 or KQC44463.1 | -
aspartate transaminase | 2-oxoglutarate + L-aspartate ⇌ L-glutamate + oxaloacetate | system | 2.6.1.1 | KQC42154.1 or KQC42727.1 | -
acteylornithine transaminase | 2-acetamido-5-oxopentanoate + L-glutamate → 2-oxoglutarate + N(2)-acetyl-L-ornithine | system | 2.6.1.11 | KQC41265.1 | -
glutamate synthase (NADH2) | 2-oxoglutarate + H+ + L-glutamine + NADH → 2 L-glutamate + NAD | system | 1.4.1.14 | KQC45118.1 | -
aspartate transaminase | L-glutamate + oxaloacetate → 2-oxoglutarate + L-aspartate | system | 2.6.1.1 | KQC42154.1 or KQC42727.1 | -
isoleucine transaminase | 2-oxoglutarate + L-isoleucine ⇌ (S)-3-methyl-2-oxopentanoate + L-glutamate | system | 2.6.1.42 | KQC42840.1 or KQC43370.1 | -
3-methyl-2-oxopentanoate decarboxylase | (S)-3-methyl-2-oxopentanoate + H+ → 2-methylbutanal + carbon dioxide | system | 4.1.1.-, 4.1.1.1, 4.1.1.43, 4.1.1.74 | KQC42168.1 or KQC42254.1 or KQC43802.1 or KQC45031.1 | -
aldehyde dehydrogenase (2-methylbutanol, NAD) | 2-methylbutanal + H+ + NADH → 2-methylbutanol + NAD | system | 1.1.1.-, 1.1.1.1, 1.1.1.284 | KQC41216.1 or KQC41839.1 or KQC42048.1 or KQC44098.1 or KQC45115.1 or KQC45551.1 | -
aldehyde dehydrogenase (2-methylbutanol, NADP) | 2-methylbutanal + H+ + NADPH → 2-methylbutanol + NADP(+) | system | 1.1.1.-, 1.1.1.2 | KQC41035.1 or KQC42065.1 or KQC44632.1 or KQC45188.1 or KQC45555.1 | -
isocitrate dehydrogenase (NADP+), peroxisomal | isocitrate + NADP(+) → 2-oxoglutarate + carbon dioxide + NADPH | system | 1.1.1.42 | KQC41362.1 or KQC42281.1 or KQC45020.1 | -
L-erythro-4-hydroxyglutamate:2-oxoglutarate aminotransferase | 2-oxoglutarate + erythro-4-hydroxy-L-glutamic acid → 4-hydroxy-2-oxoglutarate + L-glutamate | system | 2.6.1.1 | KQC42154.1 or KQC42727.1 | -
glutamate decarboxylase | H+ + L-glutamate → carbon dioxide + gamma-aminobutyrate | system | 4.1.1.15 | KQC41998.1 | -
glutamyl-tRNA synthetase | ATP + L-glutamate + tRNA(Glu) → AMP + diphosphate + Glu-tRNA(Glu) | system | 6.1.1.17 | KQC40990.1 or KQC41168.1 or KQC44088.1 | -
histidinol-phosphate transaminase | 3-(imidazol-4-yl)-2-oxopropyl dihydrogen phosphate + L-glutamate → 2-oxoglutarate + L-histidinol phosphate | system | 2.6.1.9 | KQC43312.1 | -
leucine transaminase | 2-oxoglutarate + L-leucine ⇌ 4-methyl-2-oxopentanoate + L-glutamate | system | 2.6.1.42 | KQC42840.1 or KQC43370.1 | -
N-acteylglutamate synthase | acetyl-CoA + L-glutamate → coenzyme A + H+ + N-acetyl-L-glutamate | system | 2.3.1.1, 2.3.1.35 | KQC41820.1 or KQC43034.1 | -
acetylglutamate kinase | ATP + N-acetyl-L-glutamate → ADP + N-acetyl-L-gamma-glutamyl phosphate | system | 1.2.1.38, 2.7.2.8 | KQC44383.1 | -
N-acetyl-g-glutamyl-phosphate reductase | H+ + N-acetyl-L-gamma-glutamyl phosphate + NADPH → 2-acetamido-5-oxopentanoate + NADP(+) + phosphate | system | 1.2.1.38, 2.7.2.8 | KQC44383.1 | -
prephenate dehydrogenase (NADP) | NADP(+) + prephenate → 3-(4-hydroxyphenyl)pyruvate + carbon dioxide + NADPH | system | 1.3.1.13 | KQC45572.1 | -
tyrosine transaminase | 3-(4-hydroxyphenyl)pyruvate + L-glutamate ⇌ 2-oxoglutarate + L-tyrosine | system | 2.6.1.39, 2.6.1.57 | KQC44052.1 | -
ornithine transaminase | 2-oxoglutarate + ornithine → L-glutamate + L-glutamic 5-semialdehyde | system | 2.6.1.13 | KQC42505.1 | -
ornithine transacetylase | L-glutamate + N(2)-acetyl-L-ornithine → N-acetyl-L-glutamate + ornithine | system | 2.3.1.1, 2.3.1.35 | KQC41820.1 | -
ornithine carbamoyltransferase | carbamoyl phosphate + ornithine → H+ + L-citrulline + phosphate | system | 2.1.3.3 | KQC43049.1 | -
argininosuccinate synthase | ATP + L-aspartate + L-citrulline ⇌ (N(omega)-L-arginino)succinic acid + AMP + diphosphate + H+ | system | 6.3.4.5 | KQC41190.1 | -
argininosuccinate lyase | (N(omega)-L-arginino)succinic acid ⇌ fumarate + L-arginine | system | 4.3.2.1 | KQC43555.1 | -
adenylosuccinate lyase | adenylo-succinate ⇌ AMP + fumarate | system | 4.3.2.2 | KQC42436.1 | -
fumarase | fumarate + H2O ⇌ (S)-malate | system | 4.2.1.2 | KQC40382.1 | -
malate dehydrogenase | (S)-malate + NAD ⇌ H+ + NADH + oxaloacetate | system | 1.1.1.37 | KQC41252.1 or KQC42707.1 or KQC45029.1 | -
2-methylcitrate synthase | H2O + oxaloacetate + propionyl-CoA → 2-methylcitrate + coenzyme A + H+ | system | 2.3.3.1 | KQC40623.1 or KQC41353.1 or KQC45267.1 | -
citrate synthase | acetyl-CoA + H2O + oxaloacetate → citrate + coenzyme A + H+ | system | 2.3.3.1, 2.3.3.16 | KQC40623.1 or KQC41353.1 or KQC45267.1 | -
citrate to cis-aconitate(3-) | citrate ⇌ cis-aconitate + H2O | system | 4.2.1.3 | KQC42388.1 or KQC43149.1 | -
cis-aconitate(3-) to isocitrate | cis-aconitate + H2O ⇌ isocitrate | system | 4.2.1.3 | KQC42388.1 or KQC43149.1 | -
isocitrate dehydrogenase (NAD+) | isocitrate + NAD → 2-oxoglutarate + carbon dioxide + NADH | system | 1.1.1.41 | KQC41021.1 or (KQC41387.1 and KQC41021.1) or KQC41387.1 or KQC43295.1 | -
oxoglutarate dehydrogenase (lipoamide) | 2-oxoglutarate + H+ + lipoamide → carbon dioxide + S(8)-succinyldihydrolipoamide | system | 1.2.4.2, 1.8.1.4, 2.3.1.61 | (KQC44827.1 and KQC40606.1) or (KQC44174.1 and KQC43321.1) | -
oxoglutarate dehydrogenase (dihydrolipoamide S-succinyltransferase) | coenzyme A + S(8)-succinyldihydrolipoamide → dihydrolipoamide + succinyl-CoA | system | 1.2.4.2, 1.8.1.4, 2.3.1.61 | (KQC44827.1 and KQC40606.1) or (KQC44174.1 and KQC43321.1) | -
glycine-cleavage complex (lipoamide) | dihydrolipoamide + NAD → H+ + lipoamide + NADH | system | 1.2.4.2, 1.4.4.2, 1.8.1.4, 2.1.2.10, 2.3.1.61 | (KQC44174.1 and KQC41939.1) or (KQC44174.1 and KQC43321.1) or (KQC44827.1 and KQC40606.1) or (KQC45714.1 and KQC44949.1 and KQC40606.1) | -
glycine-cleavage complex (lipoamide) | H+ + L-glycine + lipoamide → carbon dioxide + S(8)-aminomethyldihydrolipoamide | system | 1.4.4.2, 1.8.1.4, 2.1.2.10 | (KQC45714.1 and KQC44949.1 and KQC40606.1) or (KQC44174.1 and KQC41939.1) | -
glycine-cleavage system (lipoamide) | S(8)-aminomethyldihydrolipoamide + THF → 5,10-methylenetetrahydrofolate + ammonium + dihydrolipoamide | system | 1.4.4.2, 1.8.1.4, 2.1.2.10 | (KQC45714.1 and KQC44949.1 and KQC40606.1) or (KQC44174.1 and KQC41939.1) | -
3-methyl-2-oxobutanoate hydroxymethyltransferase | 3-methyl-2-oxobutanoate + 5,10-methylenetetrahydrofolate + H2O → 2-dehydropantoate + THF | system | 2.1.2.11 | KQC45579.1 | -
2-dehydropantoate 2-reductase | 2-dehydropantoate + H+ + NADPH → (R)-pantoate + NADP(+) | system | 1.1.1.169 | KQC43510.1 | -
pantothenate synthase | (R)-pantoate + ATP + beta-alanine → (R)-pantothenate + AMP + diphosphate + H+ | system | 6.3.2.1 | KQC43340.1 | -
glycine cleavage system | L-glycine + NAD + THF → 5,10-methylenetetrahydrofolate + ammonium + carbon dioxide + NADH | system | 1.4.4.2, 1.8.1.4, 2.1.2.10 | (KQC45714.1 and KQC44949.1 and KQC40606.1) or (KQC44174.1 and KQC41939.1) | -
glycine hydroxymethyltransferase | L-serine + THF ⇌ 5,10-methylenetetrahydrofolate + H2O + L-glycine | system | 2.1.2.1 | KQC42182.1 or KQC45660.1 | -
5-aminolevulinate synthase | H+ + L-glycine + succinyl-CoA → 5-aminolevulinate + carbon dioxide + coenzyme A | system | 2.3.1.37 | KQC44752.1 | -
porphobilinogen synthase | 2 5-aminolevulinate → H+ + 2 H2O + porphobilinogen | system | 4.2.1.24 | KQC43916.1 | -
hydroxymethylbilane synthase | H2O + 4 porphobilinogen → 4 ammonium + preuroporphyrinogen | system | 2.5.1.61 | KQC45148.1 | -
uroporphyrinogen-III synthase | preuroporphyrinogen → H2O + uroporphyrinogen III | system | 4.2.1.75 | KQC40895.1 | -
uroporphyrinogen decarboxylase (uroporphyrinogen III) | 4 H+ + uroporphyrinogen III → 4 carbon dioxide + coproporphyrinogen III | system | 4.1.1.37 | KQC44927.1 | -
coproporphyrinogen oxidase (O2 required) | coproporphyrinogen III + 2 H+ + oxygen → 2 carbon dioxide + 2 H2O + protoporphyrinogen | system | 1.3.3.3 | KQC44930.1 | -
protoporphyrinogen oxidase | 3 oxygen + 2 protoporphyrinogen → 6 H2O + 2 protoporphyrin | system | 1.3.3.4 | KQC44325.1 | -
ferrochelatase | iron(2+) + protoporphyrin → ferroheme b + 2 H+ | system | 4.99.1.1 | KQC40984.1 | -
uroporphyrinogen methyltransferase | 2 S-adenosyl-L-methionine + uroporphyrinogen III → H+ + precorrin-2 + 2 S-adenosyl-L-homocysteine | system | 2.1.1.107 | KQC42566.1 | -
sirohydrochlorin dehydrogenase | NAD + precorrin-2 → H+ + NADH + sirohydrochlorin | system | 1.3.1.76, 4.99.1.4 | KQC45612.1 | -
sirohydrochlorin ferrochetalase | iron(2+) + sirohydrochlorin → 3 H+ + siroheme | system | 1.3.1.76, 4.99.1.4 | KQC45612.1 | -
glycine-cleavage complex (lipoylprotein) | H+ + L-glycine + lipoylprotein → carbon dioxide + S(8)-aminomethyldihydrolipoylprotein | system | 1.4.4.2, 1.8.1.4, 2.1.2.10 | (KQC45714.1 and KQC44949.1 and KQC40606.1) or (KQC44174.1 and KQC41939.1) | -
glycine-cleavage complex (lipoylprotein) | S(8)-aminomethyldihydrolipoylprotein + THF → 5,10-methylenetetrahydrofolate + ammonium + dihydrolipoylprotein | system | 1.4.4.2, 1.8.1.4, 2.1.2.10 | (KQC45714.1 and KQC44949.1 and KQC40606.1) or (KQC44174.1 and KQC41939.1) | -
glycine-cleavage complex (lipoylprotein) | dihydrolipoylprotein + NAD → H+ + lipoylprotein + NADH | system | 1.4.4.2, 1.8.1.4, 2.1.2.10 | (KQC45714.1 and KQC44949.1 and KQC40606.1) or (KQC44174.1 and KQC41939.1) | -
phosphoribosylglycinamidine synthetase | 5-phosphoribosylamine + ATP + L-glycine → 5-phospho-ribosyl-glycineamide + ADP + H+ + phosphate | system | 6.3.3.1, 6.3.4.13 | KQC44079.1 | -
glycinamide ribotide transformylase | 10-formyl-THF + 5-phospho-ribosyl-glycineamide → 5'-phosphoribosyl-N-formylglycineamide + H+ + THF | system | 2.1.2.2 | KQC44593.1 | -
5'-phosphoribosylformyl glycinamidine synthetase | 5'-phosphoribosyl-N-formylglycineamide + ATP + H2O + L-glutamine → 5'-phosphoribosyl-N-formylglycineamidine + ADP + H+ + L-glutamate + phosphate | system | 6.3.5.3 | KQC43824.1 | -
phopshoribosylaminoimidazole synthetase | 5'-phosphoribosyl-N-formylglycineamidine + ATP → 5'-phosphoribosyl-5-aminoimidazole + ADP + 2 H+ + phosphate | system | 6.3.3.1, 6.3.4.13 | KQC44079.1 | -
phosphoribosylaminoimidazole-carboxylase | 5'-phosphoribosyl-5-aminoimidazole + ATP + carbon dioxide + H2O → ADP + H+ + phosphate + phosphoribosyl-carboxy-aminoimidazole | system | 4.1.1.21 | KQC41028.1 | -
phosphoribosyl amino imidazolesuccinocarbozamide synthetase | ATP + L-aspartate + phosphoribosyl-carboxy-aminoimidazole → 5'-phosphoribosyl-4-(N-succinocarboxamide)-5-aminoimidazole + ADP + H+ + phosphate | system | 6.3.2.6 | KQC45764.1 | -
adenylosuccinate lyase (AICAR) | 5'-phosphoribosyl-4-(N-succinocarboxamide)-5-aminoimidazole → AICAR + fumarate | system | 4.3.2.2 | KQC42436.1 | -
phosphoribosylaminoimidazolecarboxamide formyltransferase | 10-formyl-THF + AICAR ⇌ phosphoribosyl-formamido-carboxamide + THF | system | 2.1.2.3, 3.5.4.10 | KQC41874.1 or KQC42155.1 | -
inosine monophosphate cyclohydrolase | phosphoribosyl-formamido-carboxamide ⇌ H2O + IMP | system | 2.1.2.3, 3.5.4.10 | KQC41874.1 or KQC42155.1 | -
IMP dehydrogenase | H2O + IMP + NAD → H+ + NADH + xanthosine-5-phosphate | system | 1.1.1.205 | KQC41719.1 or KQC42500.1 or KQC43363.1 or KQC43364.1 or KQC44208.1 or KQC45779.1 or KQC45813.1 | -
succinate dehydrogenase (ubiquinone-6) | succinate + ubiquinone-6 ⇌ fumarate + ubiquinol-6 | system | 1.3.5.1 | (KQC42755.1 and KQC42093.1) or (KQC42755.1 and KQC42761.1) or (KQC43008.1 and KQC41872.1) or (KQC43008.1 and KQC42093.1) or (KQC44799.1 and KQC41872.1) or (KQC44799.1 and KQC42761.1) or KQC40877.1 or KQC42274.1 | -
phenylalanine transaminase | 2-oxoglutarate + L-phenylalanine ⇌ keto-phenylpyruvate + L-glutamate | system | 2.6.1.39, 2.6.1.57 | KQC44052.1 | -
phenylalanine transaminase | L-phenylalanine + pyruvate ⇌ keto-phenylpyruvate + L-alanine | system | 2.6.1.57, 2.6.1.7 | KQC43439.1 | -
tryptophan transaminase | keto-phenylpyruvate + L-tryptophan → indole-3-pyruvate + L-phenylalanine | system | 2.6.1.57, 2.6.1.7 | KQC43439.1 | -
indole-3-pyruvate decarboxylase | H+ + indole-3-pyruvate → carbon dioxide + indol-3-ylacetaldehyde | system | 4.1.1.-, 4.1.1.1, 4.1.1.43, 4.1.1.74 | KQC42168.1 or KQC42254.1 or KQC43802.1 or KQC45031.1 | -
aldehyde dehydrogenase (indole-3-acetaldehyde, NAD) | H2O + indol-3-ylacetaldehyde + NAD → 2 H+ + indole-3-acetate + NADH | system | 1.2.1.5 | KQC40567.1 or KQC40810.1 or KQC41919.1 or KQC41920.1 or KQC44387.1 | -
aldehyde dehydrogenase (tryptophol, NAD) | H+ + indol-3-ylacetaldehyde + NADH → NAD + tryptophol | system | 1.1.1.-, 1.1.1.1, 1.1.1.284 | KQC41216.1 or KQC41839.1 or KQC42048.1 or KQC44098.1 or KQC45115.1 or KQC45551.1 | -
alanine glyoxylate aminotransferase | glyoxylate + L-alanine → L-glycine + pyruvate | system | 2.6.1.44 | KQC44185.1 | -
2-aceto-2-hydroxybutanoate synthase | 2-oxobutanoate + H+ + pyruvate → (S)-2-acetyl-2-hydroxybutanoate + carbon dioxide | system | 2.2.1.6 | KQC41862.1 or (KQC45275.1 and KQC41862.1) | -
ketol-acid reductoisomerase (2-aceto-2-hydroxybutanoate) | (S)-2-acetyl-2-hydroxybutanoate + H+ + NADPH → (2R,3R)-2,3-dihydroxy-3-methylpentanoate + NADP(+) | system | 1.1.1.86 | KQC42433.1 | -
dihydroxy-acid dehydratase (2,3-dihydroxy-3-methylpentanoate) | (2R,3R)-2,3-dihydroxy-3-methylpentanoate → (S)-3-methyl-2-oxopentanoate + H2O | system | 4.2.1.9 | KQC42958.1 | -
acetolactate synthase | H+ + 2 pyruvate → 2-acetyllactic acid + carbon dioxide | system | 2.2.1.6 | KQC41862.1 or (KQC45275.1 and KQC41862.1) | -
acetohydroxy acid isomeroreductase | 2-acetyllactic acid + H+ + NADPH → (R)-2,3-dihydroxy-3-methylbutanoate + NADP(+) | system | 1.1.1.86 | KQC42433.1 | -
dihydroxy-acid dehydratase (2,3-dihydroxy-3-methylbutanoate) | (R)-2,3-dihydroxy-3-methylbutanoate → 3-methyl-2-oxobutanoate + H2O | system | 4.2.1.9 | KQC42958.1 | -
3-methyl-2-oxobutanoate decarboxylase | 3-methyl-2-oxobutanoate + H+ → carbon dioxide + isobutyraldehyde | system | 4.1.1.-, 4.1.1.1, 4.1.1.43, 4.1.1.74 | KQC42168.1 or KQC42254.1 or KQC43802.1 or KQC45031.1 | -
aldehyde dehydrogenase (isobutyl alcohol, NAD) | H+ + isobutyraldehyde + NADH → isobutanol + NAD | system | 1.1.1.-, 1.1.1.1, 1.1.1.284 | KQC41216.1 or KQC41839.1 or KQC42048.1 or KQC44098.1 or KQC45115.1 or KQC45551.1 | -
aldehyde dehydrogenase (isobutyl alcohol, NADP) | H+ + isobutyraldehyde + NADPH → isobutanol + NADP(+) | system | 1.1.1.2 | KQC42065.1 or KQC45188.1 | -
valine transaminase | 2-oxoglutarate + L-valine ⇌ 3-methyl-2-oxobutanoate + L-glutamate | system | 2.6.1.42 | KQC42840.1 or KQC43370.1 | -
saccharopine dehydrogenase (NADP, L-glutamate forming) | H+ + L-allysine + L-glutamate + NADPH → H2O + L-saccharopine + NADP(+) | system | 1.5.1.10 | KQC41304.1 | -
saccharopine dehydrogenase (NAD, L-lysine forming) | H2O + L-saccharopine + NAD → 2-oxoglutarate + H+ + L-lysine + NADH | system | 1.5.1.7 | KQC43177.1 | -
tryptophan transaminase | 2-oxoglutarate + L-tryptophan → indole-3-pyruvate + L-glutamate | system | 2.6.1.39, 2.6.1.57 | KQC44052.1 | -
tyrosine transaminase | 3-(4-hydroxyphenyl)pyruvate + L-glutamate → 2-oxoglutarate + L-tyrosine | system | 2.6.1.1 | KQC42154.1 or KQC42727.1 | -
tyrosine transaminase | 3-(4-hydroxyphenyl)pyruvate + L-alanine ⇌ L-tyrosine + pyruvate | system | 2.6.1.57, 2.6.1.7 | KQC43439.1 | -
pyruvate decarboxylase | H+ + pyruvate → acetaldehyde + carbon dioxide | system | 4.1.1.-, 4.1.1.1, 4.1.1.43, 4.1.1.74 | KQC42168.1 or KQC42254.1 or KQC43802.1 or KQC45031.1 | -
acetaldehyde condensation | 2 acetaldehyde → (R)-acetoin | system | 4.1.1.-, 4.1.1.1, 4.1.1.43, 4.1.1.74 | KQC42168.1 or KQC42254.1 or KQC43802.1 or KQC45031.1 | -
mitochondrial alcohol dehydrogenase | acetaldehyde + H+ + NADH → ethanol + NAD | system | 1.1.1.1 | KQC41216.1 or KQC41839.1 or KQC42048.1 or KQC44098.1 or KQC45551.1 | -
alcohol dehydrogenase (ethanol to acetaldehyde) | ethanol + NAD → acetaldehyde + H+ + NADH | system | 1.1.1.1 | KQC41216.1 or KQC41839.1 or KQC42048.1 or KQC45551.1 | -
aldehyde dehydrogenase (acetylaldehyde, NAD) | acetaldehyde + H2O + NAD → acetate + 2 H+ + NADH | system | 1.2.1.5 | KQC40567.1 or KQC40810.1 or KQC41919.1 or KQC41920.1 or KQC44387.1 | -
pyruvate decarboxylase (acetoin-forming) | acetaldehyde + H+ + pyruvate → (R)-acetoin + carbon dioxide | system | 4.1.1.-, 4.1.1.1, 4.1.1.43, 4.1.1.74 | KQC42168.1 or KQC42254.1 or KQC43802.1 or KQC45031.1 | -
acetaldehyde dehydrogenase | acetaldehyde + H2O + NAD → acetate + H+ + NADH | system | 1.2.1.3 | KQC40567.1 or KQC40810.1 or KQC41864.1 or KQC41919.1 or KQC41920.1 or KQC44387.1 | -
pyruvate dehydrogenase | coenzyme A + NAD + pyruvate → acetyl-CoA + carbon dioxide + NADH | system | 1.2.4.1, 1.8.1.4, 2.3.1.12 | (KQC45619.1 and KQC44219.1 and KQC40606.1) or (KQC44174.1 and KQC43707.1 and KQC41416.1) | -
acetyl-Coa carboxylase | acetyl-CoA + ATP + bicarbonate → ADP + H+ + malonyl-CoA + phosphate | system | 6.3.4.14, 6.4.1.2 | (KQC45092.1 and KQC41338.1) or KQC41338.1 or KQC41957.1 | -
elongase I (3-oxotetradecanoyl-CoA) | H+ + lauroyl-CoA + malonyl-CoA → 3-oxotetradecanoyl-CoA + carbon dioxide + coenzyme A | system | 2.3.1.199 | KQC42449.1 or KQC43145.1 or KQC45241.1 | -
acetyl-CoA C-acyltransferase (lauroyl-CoA) | 3-oxotetradecanoyl-CoA + coenzyme A → acetyl-CoA + lauroyl-CoA | system | 2.3.1.16 | KQC43355.1 | -
malate synthase | acetyl-CoA + glyoxylate + H2O → (S)-malate + coenzyme A + H+ | system | 2.3.3.9 | KQC41457.1 or KQC43180.1 | -
acyl-CoA oxidase (dodecanoyl-CoA) | lauroyl-CoA + oxygen → hydrogen peroxide + trans-dodec-2-enoyl-CoA | system | 1.3.3.6 | KQC44054.1 | -
peroxisomal acyl-CoA thioesterase | H2O + lauroyl-CoA → coenzyme A + H+ + laurate | system | 3.1.2.2 | KQC42956.1 | -
B-ketoacyl-CoA reductase ((S)-3-hydroxytetradecanoyl-CoA) | 3-oxotetradecanoyl-CoA + H+ + NADPH → (S)-3-hydroxytetradecanoyl-CoA + NADP(+) | system | 1.1.1.330 | KQC45565.1 | -